A KEGG organism pathway
Organism: Psychrobacter sp. YP14 (Prokaryotes > Bacteria > other Gammaproteobacteria > Psychrobacter)
The steps and any description are KEGG's general ones. This genome's genes are matched to them by orthology.

## Reaction sequence 1
1. Pyruvate + Thiamin diphosphate => 2-(alpha-Hydroxyethyl)thiamine diphosphate. Pyruvate + Thiamin diphosphate <=> 2-(alpha-Hydroxyethyl)thiamine diphosphate + CO2 (R00014, EC 1.2.4.1). Catalysed by pyruvate dehydrogenase E1 component: aceE (DLE54_06460).
2. 2-(alpha-Hydroxyethyl)thiamine diphosphate + Enzyme N6-(lipoyl)lysine <=> [Dihydrolipoyllysine-residue acetyltransferase] S-acetyldihydrolipoyllysine + Thiamin diphosphate (R03270, EC 1.2.4.1). Catalysed by pyruvate dehydrogenase E1 component: aceE.
3. [Dihydrolipoyllysine-residue acetyltransferase] S-acetyldihydrolipoyllysine => Acetyl-CoA + Enzyme N6-(dihydrolipoyl)lysine. Acetyl-CoA + Enzyme N6-(dihydrolipoyl)lysine <=> CoA + [Dihydrolipoyllysine-residue acetyltransferase] S-acetyldihydrolipoyllysine (R02569, EC 2.3.1.12). Catalysed by pyruvate dehydrogenase E2 component (dihydrolipoyllysine-residue acetyltransferase): DLE54_06455.
* Alternative to steps 1-3: Pyruvate => Acetyl-CoA. Pyruvate + CoA + NAD+ <=> Acetyl-CoA + CO2 + NADH + H+ (R00209, EC 1.2.1.104). Catalysed by pyruvate dehydrogenase E1 component: aceE; dihydrolipoyl dehydrogenase: lpdA (DLE54_01335), DLE54_08245; pyruvate dehydrogenase E2 component (dihydrolipoyllysine-residue acetyltransferase): DLE54_06455.
4. Enzyme N6-(dihydrolipoyl)lysine <=> Enzyme N6-(lipoyl)lysine. Enzyme N6-(dihydrolipoyl)lysine + NAD+ <=> Enzyme N6-(lipoyl)lysine + NADH + H+ (R07618, EC 1.8.1.4). Catalysed by dihydrolipoyl dehydrogenase: lpdA, DLE54_08245.

## Reaction sequence 2
1. Octanoyl-[acp] => [Lipoyl-carrier protein E2]-N6-octanoyl-L-lysine. Octanoyl-[acp] + Lipoyl-carrier protein E2 <=> [Lipoyl-carrier protein E2]-N6-octanoyl-L-lysine + Acyl-carrier protein (R12427, EC 2.3.1.181). Catalysed by lipoyl(octanoyl) transferase: lipB (DLE54_06335).
2. [Lipoyl-carrier protein E2]-N6-octanoyl-L-lysine => Enzyme N6-(dihydrolipoyl)lysine. [Lipoyl-carrier protein E2]-N6-octanoyl-L-lysine + [Fe-S] cluster scaffold protein carrying a [4Fe-4S]2+ cluster + 2 S-Adenosyl-L-methionine + 2 Reduced [2Fe-2S] ferredoxin + 8 H+ <=> Enzyme N6-(dihydrolipoyl)lysine + [Fe-S] cluster scaffold protein + 2 Hydrogen sulfide + 4 Fe2+ + 2 L-Methionine + 2 5'-Deoxyadenosine + 2 Oxidized [2Fe-2S] ferredoxin (R12423, EC 2.8.1.8). Catalysed by lipoyl synthase: lipA (DLE54_04540).
3. From the substrate of step 1: Octanoyl-[acp] => [Glycine cleavage system H]-N6-octanoyl-L-lysine. Octanoyl-[acp] + Glycine cleavage system H <=> [Glycine cleavage system H]-N6-octanoyl-L-lysine + Acyl-carrier protein (R12428, EC 2.3.1.181). Catalysed by lipoyl(octanoyl) transferase: lipB.
4. [Glycine cleavage system H]-N6-octanoyl-L-lysine => Dihydrolipoylprotein. [Glycine cleavage system H]-N6-octanoyl-L-lysine + [Fe-S] cluster scaffold protein carrying a [4Fe-4S]2+ cluster + 2 S-Adenosyl-L-methionine + 2 Reduced [2Fe-2S] ferredoxin + 8 H+ <=> Dihydrolipoylprotein + [Fe-S] cluster scaffold protein + 2 Hydrogen sulfide + 4 Fe2+ + 2 L-Methionine + 2 5'-Deoxyadenosine + 2 Oxidized [2Fe-2S] ferredoxin (R12424, EC 2.8.1.8). Catalysed by lipoyl synthase: lipA.

## Reaction sequence 3
1. Glycine + Lipoylprotein <=> [Protein]-S8-aminomethyldihydrolipoyllysine + CO2 (R03425, EC 1.4.4.2). Catalysed by glycine cleavage system P protein (glycine dehydrogenase): gcvP (DLE54_08025).
2. [Protein]-S8-aminomethyldihydrolipoyllysine + Tetrahydrofolate <=> Dihydrolipoylprotein + 5,10-Methylenetetrahydrofolate + Ammonia (R04125, EC 2.1.2.10). Catalysed by glycine cleavage system T protein (aminomethyltransferase): gcvT (DLE54_08010).
3. Dihydrolipoylprotein <=> Lipoylprotein. Dihydrolipoylprotein + NAD+ <=> Lipoylprotein + NADH + H+ (R03815, EC 1.8.1.4). Catalysed by dihydrolipoyl dehydrogenase: lpdA, DLE54_08245.
4. From the substrate of step 2: Glycine + Tetrahydrofolate => Ammonia + 5,10-Methylenetetrahydrofolate. Glycine + Tetrahydrofolate + NAD+ <=> 5,10-Methylenetetrahydrofolate + Ammonia + CO2 + NADH + H+ (R01221, EC 1.4.1.27). Catalysed by glycine cleavage system P protein (glycine dehydrogenase): gcvP; dihydrolipoyl dehydrogenase: lpdA, DLE54_08245; glycine cleavage system T protein (aminomethyltransferase): gcvT; glycine cleavage system H protein: gcvH (DLE54_08015).

## Further reactions
* 2-Oxoglutarate + Thiamin diphosphate => 3-Carboxy-1-hydroxypropyl-ThPP. 2-Oxoglutarate + Thiamin diphosphate <=> 3-Carboxy-1-hydroxypropyl-ThPP + CO2 (R00621, EC 1.2.4.2). Catalysed by 2-oxoglutarate dehydrogenase E1 component: DLE54_01325.
* 3-Carboxy-1-hydroxypropyl-ThPP + Enzyme N6-(lipoyl)lysine <=> [Dihydrolipoyllysine-residue succinyltransferase] S-succinyldihydrolipoyllysine + Thiamin diphosphate (R03316, EC 1.2.4.2). Catalysed by 2-oxoglutarate dehydrogenase E1 component: DLE54_01325.
* [Dihydrolipoyllysine-residue succinyltransferase] S-glutaryldihydrolipoyllysine => Enzyme N6-(dihydrolipoyl)lysine + Glutaryl-CoA. Glutaryl-CoA + Enzyme N6-(dihydrolipoyl)lysine <=> CoA + [Dihydrolipoyllysine-residue succinyltransferase] S-glutaryldihydrolipoyllysine (R02571, EC 2.3.1.61). Catalysed by 2-oxoglutarate dehydrogenase E2 component (dihydrolipoamide succinyltransferase): DLE54_01330.
* [Dihydrolipoyllysine-residue succinyltransferase] S-succinyldihydrolipoyllysine => Succinyl-CoA + Enzyme N6-(dihydrolipoyl)lysine. Succinyl-CoA + Enzyme N6-(dihydrolipoyl)lysine <=> CoA + [Dihydrolipoyllysine-residue succinyltransferase] S-succinyldihydrolipoyllysine (R02570, EC 2.3.1.61). Catalysed by 2-oxoglutarate dehydrogenase E2 component (dihydrolipoamide succinyltransferase): DLE54_01330.
* (R)-Lipoate => Lipoyl-AMP. ATP + (R)-Lipoate <=> Diphosphate + Lipoyl-AMP (R07770, EC 6.3.1.20). Catalysed by lipoate---protein ligase: lplA (DLE54_00395).
* Octanoic acid => [Lipoyl-carrier protein E2]-N6-octanoyl-L-lysine. ATP + Octanoic acid + Lipoyl-carrier protein E2 <=> [Lipoyl-carrier protein E2]-N6-octanoyl-L-lysine + AMP + Diphosphate (R12429, EC 6.3.1.20). Catalysed by lipoate---protein ligase: lplA.
* (R)-Lipoate => Lipoylprotein. ATP + (R)-Lipoate + Glycine cleavage system H <=> Lipoylprotein + AMP + Diphosphate (R12433, EC 6.3.1.20). Catalysed by lipoate---protein ligase: lplA.
* Dihydrolipoate => Dihydrolipoyl-AMP. ATP + Dihydrolipoate <=> Dihydrolipoyl-AMP + Diphosphate (R12434). Catalysed by lipoate---protein ligase: lplA.
* (R)-Lipoate => Enzyme N6-(lipoyl)lysine. ATP + (R)-Lipoate + Lipoyl-carrier protein E2 <=> Enzyme N6-(lipoyl)lysine + AMP + Diphosphate (R12449, EC 6.3.1.20). Catalysed by lipoate---protein ligase: lplA.

The pathway described above: Lipoic acid metabolism - Psychrobacter sp. YP14
KEGG pathway psyy00785
Class: Metabolism > Metabolism of cofactors and vitamins

## Modules complete in this genome
* Glycine cleavage system (M00621)
* Pyruvate oxidation, pyruvate => acetyl-CoA (M00307)
* Lipoic acid biosynthesis, plants and bacteria, octanoyl-ACP => dihydrolipoyl-E2/H (M00881)
